Alanine, aspartate and glutamate metabolism in Methylomonas methanica (strain MC09)
Subsystem of Path2Models BMID000000141724, a genome-scale metabolic model of Methylomonas methanica (strain MC09). It holds 30 reactions and 61 genes.
The model assigns no subsystems; reactions are grouped by the KEGG pathway of their KEGG reaction, so a group may be only a fragment of its pathway. Arrows are two-way because the pipeline did not curate directions.

reaction | equation | compartment | EC | gene rule | PMID
MNXR55597_i: 5-phosphoribosylamine:diphosphate phospho-alpha-D-ribosyltransferase (glutamate-amidating) | H2O + L-glutamine zwitterion + 5-phosphoribosyl diphosphate ⇌ diphosphate(3-) + 5-phosphonato-D-ribosylaminium(1-) + L-glutamate | intracellular | 2.4.2.14 | Metme_0611 or MetaCyc_GH4A_619_MONOMER | -
MNXR33037_i: hydrogen-carbonate:L-glutamine amido-ligase (ADP-forming, carbamate-phosphorylating) | H2O + 2 ATP + L-glutamine zwitterion + bicarbonate ⇌ 2 H(+) + carbamoyl phosphate(2-) + 2 ADP + L-glutamate + phosphate | intracellular | 6.3.5.5 | Metme_3296 or Metme_3297 or MetaCyc_GH4A_3323_MONOMER | -
MNXR856_i: carbamoyl-phosphate:L-aspartate carbamoyltransferase | H(+) + N-carbamoyl-L-aspartate(2-) + phosphate ⇌ carbamoyl phosphate(2-) + L-aspartate(1-) | intracellular | 2.1.3.2 | Metme_0117 or Metme_3218 or MetaCyc_GH4A_117_MONOMER or MetaCyc_GH4A_3243_MONOMER | -
MNXR54990_i: IMP:L-aspartate ligase (GDP-forming) | H(+) + IMP(2-) + L-aspartate(1-) + GTP ⇌ 2 H(+) + GDP(2-) + N(6)-(1,2-dicarboxylatoethyl)-AMP(4-) + phosphate | intracellular | 6.3.4.4 | Metme_2840 or MetaCyc_GH4A_2865_MONOMER | -
MNXR514_i: N6-(1,2-dicarboxyethyl)AMP AMP-lyase (fumarate-forming) | AMP + fumarate(2-) ⇌ N(6)-(1,2-dicarboxylatoethyl)-AMP(4-) | intracellular | 4.3.2.2 | Metme_3053 or MetaCyc_GH4A_3077_MONOMER | -
MNXR33036_i: L-aspartate:L-glutamine amido-ligase (AMP-forming) | H2O + ATP + L-glutamine zwitterion + L-aspartate(1-) ⇌ H(+) + diphosphate(3-) + AMP + L-asparagine zwitterion + L-glutamate | intracellular | 6.3.5.4 | Metme_1166 or Metme_1169 or Metme_1336 or Metme_1344 or Metme_3219 or Metme_3628 or Metme_3652 or Metme_3666 or Metme_4552 or Metme_1630 or MetaCyc_GH4A_1191_MONOMER or MetaCyc_GH4A_1365_MONOMER or MetaCyc_GH4A_3658_MONOMER or MetaCyc_GH4A_3696_MONOMER or MetaCyc_GH4A_1188_MONOMER or MetaCyc_GH4A_1357_MONOMER or MetaCyc_GH4A_3244_MONOMER or MetaCyc_GH4A_3682_MONOMER | -
MNXR842_i: L-Asparagine amidohydrolase | NH4(+) + L-aspartate(1-) ⇌ L-asparagine zwitterion + H2O | intracellular | 3.5.1.1, 3.5.1.38, 3.5.5.4 | Metme_4552 or Metme_1166 or Metme_1169 or Metme_1336 or Metme_1344 or Metme_3219 or Metme_3628 or Metme_3652 or Metme_3666 or MetaCyc_GH4A_4602_MONOMER | -
MNXR844_i: L-aspartate:ammonia ligase (AMP-forming) | H(+) + diphosphate(3-) + AMP + L-asparagine zwitterion ⇌ NH4(+) + ATP + L-aspartate(1-) | intracellular | 6.3.1.1, 6.3.5.4 | Metme_1166 or Metme_1169 or Metme_1336 or Metme_1344 or Metme_3219 or Metme_3628 or Metme_3652 or Metme_3666 or Metme_4552 or MetaCyc_GH4A_1191_MONOMER or MetaCyc_GH4A_1365_MONOMER or MetaCyc_GH4A_3658_MONOMER or MetaCyc_GH4A_3696_MONOMER or MetaCyc_GH4A_1188_MONOMER or MetaCyc_GH4A_1357_MONOMER or MetaCyc_GH4A_3244_MONOMER or MetaCyc_GH4A_3682_MONOMER | -
MNXR863_i: L-Aspartic acid:oxygen oxidoreductase (deaminating) | H2O + dioxygen + L-aspartate(1-) ⇌ NH4(+) + hydrogen peroxide + oxaloacetate | intracellular | 1.4.3.15, 1.4.3.16, 1.4.3.2 | Metme_2793 | -
MNXR621_i: L-Alanine:NAD+ oxidoreductase (deaminating) | H2O + L-alanine zwitterion + NAD(+) ⇌ H(+) + NADH(2-) + NH4(+) + pyruvate | intracellular | 1.4.1.1 | Metme_2069 or Metme_2697 or MetaCyc_GH4A_2092_MONOMER | -
MNXR4909_i: Succinate-semialdehyde:NAD+ oxidoreductase | 2 H(+) + NADH(2-) + succinate(2-) ⇌ 4-oxobutanoate + H2O + NAD(+) | intracellular | 1.2.1.16, 1.2.1.24 | Metme_3693 | -
MNXR31608_i: L-glutamate:NAD+ oxidoreductase (transaminating) | H(+) + NADH(2-) + 2-oxoglutarate + L-glutamine zwitterion ⇌ NAD(+) + 2 L-glutamate | intracellular | 1.4.1.14 | Metme_1630 or Metme_2593 or Metme_3745 or Metme_1166 or Metme_1169 or Metme_1336 or Metme_1344 or Metme_3219 or Metme_3628 or Metme_3652 or Metme_3666 | -
MNXR32641_i: L-Aspartate:2-oxoglutarate aminotransferase | oxaloacetate + L-glutamate ⇌ 2-oxoglutarate + L-aspartate(1-) | intracellular | 2.6.1.1 | Metme_2593 or MetaCyc_GH4A_2419_MONOMER or MetaCyc_GH4A_2616_MONOMER or MetaCyc_GH4A_4138_MONOMER | -
MNXR31609_i: L-Glutamate:NADP+ oxidoreductase (transaminating) | H(+) + 2-oxoglutarate + L-glutamine zwitterion + NADPH ⇌ NADP(+) + 2 L-glutamate | intracellular | 1.4.1.13 | Metme_1630 or Metme_2593 or Metme_3745 or Metme_1166 or Metme_1169 or Metme_1336 or Metme_1344 or Metme_3219 or Metme_3628 or Metme_3652 or Metme_3666 | -
MNXR32818_i: L-glutamate:NAD+ oxidoreductase (deaminating) | H2O + NAD(+) + L-glutamate ⇌ H(+) + NADH(2-) + NH4(+) + 2-oxoglutarate | intracellular | 1.4.1.2, 1.4.1.3, 1.4.1.4 | Metme_3745 or Metme_1630 or Metme_2593 or MetaCyc_GH4A_3778_MONOMER | -
MNXR33333_i: L-Glutamate:NADP+ oxidoreductase (deaminating) | H2O + NADP(+) + L-glutamate ⇌ H(+) + NH4(+) + 2-oxoglutarate + NADPH | intracellular | 1.4.1.13, 1.4.1.2, 1.4.1.3, 1.4.1.4 | Metme_1630 or Metme_2593 or Metme_3745 | -
MNXR32635_i: L-Alanine:2-oxoglutarate aminotransferase | pyruvate + L-glutamate ⇌ 2-oxoglutarate + L-alanine zwitterion | intracellular | 2.6.1.2 | Metme_2069 or Metme_2697 or Metme_2593 | -
MNXR574_i: L-Alanine:glyoxylate aminotransferase | pyruvate + glycine ⇌ L-alanine zwitterion + glyoxylate | intracellular | 2.6.1.44 | Metme_2697 or Metme_2069 | -
MNXR14595_i: L-alanine:oxaloacetate aminotransferase | pyruvate + L-aspartate(1-) ⇌ L-alanine zwitterion + oxaloacetate | intracellular | 2.6.1.12 | Metme_2069 or Metme_2697 | -
MNXR32767_i: L-Glutamate:ammonia ligase (ADP-forming) | H(+) + L-glutamine zwitterion + ADP + phosphate ⇌ NH4(+) + ATP + L-glutamate | intracellular | 6.3.1.2 | Metme_1476 or Metme_2934 or MetaCyc_GH4A_1497_MONOMER or MetaCyc_GH4A_2959_MONOMER | -
MNXR32068_i: (S)-1-pyrroline-5-carboxylate:NAD+ oxidoreductase | 2 H2O + (S)-1-pyrroline-5-carboxylate + NAD(+) ⇌ H(+) + NADH(2-) + L-glutamate | intracellular | 1.5.1.-, 1.5.1.12 | Metme_4105 | -
MNXR32829_i: (S)-1-pyrroline-5-carboxylate:NADP+ oxidoreductase | 2 H2O + (S)-1-pyrroline-5-carboxylate + NADP(+) ⇌ H(+) + NADPH + L-glutamate | intracellular | 1.5.1.12 | Metme_4105 or MetaCyc_GH4A_4150_MONOMER | -
MNXR37162_i: L-glutamine:D-fructose-6-phosphate isomerase (deaminating) | L-glutamine zwitterion + beta-D-fructofuranose 6-phosphate(2-) ⇌ 2-ammonio-2-deoxy-D-glucopyranose 6-phosphate(1-) + L-glutamate | intracellular | 2.6.1.16 | Metme_4502 or MetaCyc_GH4A_4552_MONOMER | -
MNXR32746_i: L-Glutamine amidohydrolase | H2O + L-glutamine zwitterion ⇌ NH4(+) + L-glutamate | intracellular | 1.4.1.13, 1.4.7.1, 3.5.1.2, 3.5.1.38, 4.3.3.6, 6.3.5.4, 6.3.5.5 | Metme_1476 or Metme_2934 or MetaCyc_GH4A_1191_MONOMER or MetaCyc_GH4A_1365_MONOMER or MetaCyc_GH4A_3658_MONOMER or MetaCyc_GH4A_3696_MONOMER or MetaCyc_GH4A_4602_MONOMER or MetaCyc_GH4A_1188_MONOMER or MetaCyc_GH4A_1357_MONOMER or MetaCyc_GH4A_1651_MONOMER or MetaCyc_GH4A_3244_MONOMER or MetaCyc_GH4A_3323_MONOMER or MetaCyc_GH4A_3682_MONOMER | -
MNXR6370_i: Carbon-dioxide:ammonia ligase (ADP-forming,carbamate-phosphorylating) | 3 H(+) + carbamoyl phosphate(2-) + 2 ADP + phosphate ⇌ CO(2) + NH4(+) + H2O + 2 ATP | intracellular | 6.3.4.16 | MetaCyc_GH4A_3322_MONOMER | -
MNXR4910_i: Succinate-semialdehyde:NADP+ oxidoreductase | 2 H(+) + succinate(2-) + NADPH ⇌ 4-oxobutanoate + H2O + NADP(+) | intracellular | 1.2.1.16, 1.2.1.79 | Metme_3693 or MetaCyc_GH4A_3723_MONOMER | -
MNXR783_i: L-Citrulline:L-aspartate ligase (AMP-forming) | H(+) + diphosphate(3-) + AMP + (N(omega)-L-arginino)succinate(1-) ⇌ L-citrulline zwitterion + ATP + L-aspartate(1-) | intracellular | 6.3.4.5 | Metme_3720 or MetaCyc_GH4A_3753_MONOMER | -
MNXR3690_i: N-Acetyl-L-aspartate amidohydrolase | H2O + N-acetyl-L-aspartate(2-) ⇌ acetate + L-aspartate(1-) | intracellular | 3.5.1.15 | MetaCyc_GH4A_1565_MONOMER | -
MNXR6487_i: aspartate racemase | D-aspartate(1-) ⇌ L-aspartate(1-) | intracellular | 5.1.1.13 | MetaCyc_GH4A_3551_MONOMER or MetaCyc_GH4A_3553_MONOMER | -
MNXR782_i: 2-(Nomega-L-arginino)succinate arginine-lyase (fumarate-forming) | L-argininium(1+) + fumarate(2-) ⇌ (N(omega)-L-arginino)succinate(1-) | intracellular | 4.3.2.1 | Metme_3711 or MetaCyc_GH4A_3744_MONOMER | -

Genes: Metme_0611, MetaCyc_GH4A_619_MONOMER, Metme_3053, MetaCyc_GH4A_3077_MONOMER, Metme_2840, MetaCyc_GH4A_2865_MONOMER, Metme_3296, Metme_3297, MetaCyc_GH4A_3323_MONOMER, Metme_0117, Metme_3218, MetaCyc_GH4A_117_MONOMER, MetaCyc_GH4A_3243_MONOMER, Metme_1166, Metme_1169, Metme_1336, Metme_1344, Metme_3219, Metme_3628, Metme_3652, Metme_3666, Metme_4552, Metme_1630, MetaCyc_GH4A_1191_MONOMER, MetaCyc_GH4A_1365_MONOMER, MetaCyc_GH4A_3658_MONOMER, MetaCyc_GH4A_3696_MONOMER, MetaCyc_GH4A_1188_MONOMER, MetaCyc_GH4A_1357_MONOMER, MetaCyc_GH4A_3244_MONOMER, MetaCyc_GH4A_3682_MONOMER, MetaCyc_GH4A_4602_MONOMER, Metme_2793, Metme_2593, MetaCyc_GH4A_2419_MONOMER, MetaCyc_GH4A_2616_MONOMER, MetaCyc_GH4A_4138_MONOMER, Metme_3720, MetaCyc_GH4A_3753_MONOMER, Metme_3711, MetaCyc_GH4A_3744_MONOMER, Metme_2697, Metme_2069, MetaCyc_GH4A_2092_MONOMER, Metme_3693, MetaCyc_GH4A_3723_MONOMER, Metme_3745, MetaCyc_GH4A_3778_MONOMER, Metme_1476, Metme_2934, MetaCyc_GH4A_1497_MONOMER, MetaCyc_GH4A_2959_MONOMER, Metme_4105, MetaCyc_GH4A_4150_MONOMER, Metme_4502, MetaCyc_GH4A_4552_MONOMER, MetaCyc_GH4A_1651_MONOMER, MetaCyc_GH4A_1565_MONOMER, MetaCyc_GH4A_3322_MONOMER, MetaCyc_GH4A_3551_MONOMER, MetaCyc_GH4A_3553_MONOMER